Glycolysis / Gluconeogenesis - Listeria monocytogenes SLCC2372 (serotype 1/2c)
KEGG pathway lmx00010
Organism: Listeria monocytogenes SLCC2372 (serotype 1/2c) (Prokaryotes > Bacteria > Bacilli > Listeria)
Derived from the reference map by orthology, which does not show that the pathway is active here.
Class: Metabolism > Carbohydrate metabolism

Glycolysis is the process of converting glucose into pyruvate and generating small amounts of ATP (energy) and NADH (reducing power). It is a central pathway that produces important precursor metabolites: six-carbon compounds of glucose-6P and fructose-6P and three-carbon compounds of glycerone-P, glyceraldehyde-3P, glycerate-3P, phosphoenolpyruvate, and pyruvate. Acetyl-CoA, another important precursor metabolite, is produced by oxidative decarboxylation of pyruvate. When the enzyme genes of this pathway are examined in completely sequenced genomes, the reaction steps of three-carbon compounds from glycerone-P to pyruvate form a conserved core module, which is found in almost all organisms and which sometimes contains operon structures in bacterial genomes. Gluconeogenesis is a synthesis pathway of glucose from noncarbohydrate precursors. It is essentially a reversal of glycolysis with minor variations of alternative paths.

Glycolysis (Embden-Meyerhof pathway), glucose => pyruvate (module M00001, complete in this genome):
1. alpha-D-Glucose => alpha-D-Glucose 6-phosphate. ATP + alpha-D-Glucose <=> ADP + alpha-D-Glucose 6-phosphate (R01786, EC 2.7.1.2). Catalysed by glucokinase: glcK (LMOSLCC2372_1400).
2. alpha-D-Glucose 6-phosphate <=> D-Fructose 6-phosphate (R13199, EC 5.3.1.9). Catalysed by glucose-6-phosphate isomerase: pgi (LMOSLCC2372_2430).
3. D-Fructose 6-phosphate => D-Fructose 1,6-bisphosphate. ATP + D-Fructose 6-phosphate <=> ADP + D-Fructose 1,6-bisphosphate (R00756, EC 2.7.1.11). Catalysed by 6-phosphofructokinase 1: pfk (LMOSLCC2372_1634).
4. D-Fructose 1,6-bisphosphate <=> Glycerone phosphate + D-Glyceraldehyde 3-phosphate (R01068, EC 4.1.2.13). Catalysed by fructose-bisphosphate aldolase, class II: LMOSLCC2372_0361, LMOSLCC2372_2202, LMOSLCC2372_2201.
5. Glycerone phosphate <=> D-Glyceraldehyde 3-phosphate. D-Glyceraldehyde 3-phosphate <=> Glycerone phosphate (R01015, EC 5.3.1.1). Catalysed by triosephosphate isomerase (TIM): tpiA-1 (LMOSLCC2372_0347), tpi (LMOSLCC2372_2519).
6. D-Glyceraldehyde 3-phosphate <=> 3-Phospho-D-glyceroyl phosphate. D-Glyceraldehyde 3-phosphate + Orthophosphate + NAD+ <=> 3-Phospho-D-glyceroyl phosphate + NADH + H+ (R01061, EC 1.2.1.12). Catalysed by glyceraldehyde 3-phosphate dehydrogenase (phosphorylating): gap (LMOSLCC2372_2521).
7. 3-Phospho-D-glyceroyl phosphate <=> 3-Phospho-D-glycerate. ATP + 3-Phospho-D-glycerate <=> ADP + 3-Phospho-D-glyceroyl phosphate (R01512, EC 2.7.2.3). Catalysed by phosphoglycerate kinase: pgk (LMOSLCC2372_2520).
8. 3-Phospho-D-glycerate <=> 2-Phospho-D-glycerate. 2-Phospho-D-glycerate <=> 3-Phospho-D-glycerate (R01518, EC 5.4.2.11, 5.4.2.12). Catalysed by 2,3-bisphosphoglycerate-dependent phosphoglycerate mutase: gpm (LMOSLCC2372_2273); 2,3-bisphosphoglycerate-independent phosphoglycerate mutase: pgm (LMOSLCC2372_2518).
9. 2-Phospho-D-glycerate <=> Phosphoenolpyruvate. 2-Phospho-D-glycerate <=> Phosphoenolpyruvate + H2O (R00658, EC 4.2.1.11). Catalysed by enolase 1/2/3: eno (LMOSLCC2372_2517).
10. Phosphoenolpyruvate => Pyruvate. ATP + Pyruvate <=> ADP + Phosphoenolpyruvate (R00200, EC 2.7.1.40). Catalysed by pyruvate kinase: pyk (LMOSLCC2372_1633).

Pyruvate oxidation, pyruvate => acetyl-CoA (module M00307, complete in this genome):
1. Pyruvate + Thiamin diphosphate => 2-(alpha-Hydroxyethyl)thiamine diphosphate. Pyruvate + Thiamin diphosphate <=> 2-(alpha-Hydroxyethyl)thiamine diphosphate + CO2 (R00014, EC 1.2.4.1). Catalysed by pyruvate dehydrogenase E1 component subunit alpha: pdhA (LMOSLCC2372_1066); pyruvate dehydrogenase E1 component subunit beta: pdhB (LMOSLCC2372_1067).
2. 2-(alpha-Hydroxyethyl)thiamine diphosphate + Enzyme N6-(lipoyl)lysine <=> [Dihydrolipoyllysine-residue acetyltransferase] S-acetyldihydrolipoyllysine + Thiamin diphosphate (R03270, EC 1.2.4.1). Catalysed by pyruvate dehydrogenase E1 component subunit alpha: pdhA; pyruvate dehydrogenase E1 component subunit beta: pdhB.
3. [Dihydrolipoyllysine-residue acetyltransferase] S-acetyldihydrolipoyllysine <=> Acetyl-CoA + Enzyme N6-(dihydrolipoyl)lysine. Acetyl-CoA + Enzyme N6-(dihydrolipoyl)lysine <=> CoA + [Dihydrolipoyllysine-residue acetyltransferase] S-acetyldihydrolipoyllysine (R02569, EC 2.3.1.12). Catalysed by pyruvate dehydrogenase E2 component (dihydrolipoyllysine-residue acetyltransferase): pdhC (LMOSLCC2372_1068).
* Alternative to steps 1-3: Pyruvate => Acetyl-CoA. Pyruvate + CoA + NAD+ <=> Acetyl-CoA + CO2 + NADH + H+ (R00209, EC 1.2.1.104). Catalysed by pyruvate dehydrogenase E1 component subunit alpha: pdhA; pyruvate dehydrogenase E1 component subunit beta: pdhB; dihydrolipoyl dehydrogenase: pdhD (LMOSLCC2372_1069), LMOSLCC2372_1432; pyruvate dehydrogenase E2 component (dihydrolipoyllysine-residue acetyltransferase): pdhC. Alternatively: 2 Reduced ferredoxin + Acetyl-CoA + CO2 + 2 H+ <=> 2 Oxidized ferredoxin + Pyruvate + CoA (R01196, EC 1.2.7.1). Catalysed by pyruvate-ferredoxin/flavodoxin oxidoreductase: LMOSLCC2372_0839. Alternatively: Pyruvate + CoA + Oxidized flavodoxin <=> Acetyl-CoA + CO2 + Reduced flavodoxin (R10866, EC 1.2.8.1). Catalysed by pyruvate-ferredoxin/flavodoxin oxidoreductase: LMOSLCC2372_0839.
4. Enzyme N6-(dihydrolipoyl)lysine <=> Enzyme N6-(lipoyl)lysine. Enzyme N6-(dihydrolipoyl)lysine + NAD+ <=> Enzyme N6-(lipoyl)lysine + NADH + H+ (R07618, EC 1.8.1.4). Catalysed by dihydrolipoyl dehydrogenase: pdhD, LMOSLCC2372_1432.

Further reactions:
* D-Fructose 1,6-bisphosphate => D-Fructose 6-phosphate. D-Fructose 1,6-bisphosphate + H2O <=> D-Fructose 6-phosphate + Orthophosphate (R00762, EC 3.1.3.11). Catalysed by fructose-1,6-bisphosphatase III: fbp (LMOSLCC2372_0840).
* alpha-D-Glucose <=> beta-D-Glucose (R01602, EC 5.1.3.3). Catalysed by aldose 1-epimerase: mro (LMOSLCC2372_2538).
* beta-D-Glucose => beta-D-Glucose 6-phosphate. ATP + beta-D-Glucose <=> ADP + beta-D-Glucose 6-phosphate (R01600, EC 2.7.1.2). Catalysed by glucokinase: glcK.
* alpha-D-Glucose 6-phosphate <=> beta-D-Glucose 6-phosphate (R02739, EC 5.3.1.9). Catalysed by glucose-6-phosphate isomerase: pgi.
* alpha-D-Glucose 6-phosphate <=> beta-D-Fructose 6-phosphate (R02740, EC 5.3.1.9). Catalysed by glucose-6-phosphate isomerase: pgi.
* Pyruvate <=> Phosphoenolpyruvate. ATP + Pyruvate + Orthophosphate <=> AMP + Phosphoenolpyruvate + Diphosphate (R00206, EC 2.7.9.1). Catalysed by pyruvate, orthophosphate dikinase: ppdK (LMOSLCC2372_1933).
* Acetate => Acetyl-CoA. ATP + Acetate + CoA <=> AMP + Diphosphate + Acetyl-CoA (R00235, EC 6.2.1.1). Catalysed by acetyl-CoA synthetase: acsA (LMOSLCC2372_2799).
* (S)-Lactate <=> Pyruvate. (S)-Lactate + NAD+ <=> Pyruvate + NADH + H+ (R00703, EC 1.1.1.27). Catalysed by L-lactate dehydrogenase: LMOSLCC2372_1732, ldh-1 (LMOSLCC2372_0211), ldh-2 (LMOSLCC2372_1596).
* Ethanol <=> Acetaldehyde. Ethanol + NAD+ <=> Acetaldehyde + NADH + H+ (R00754, EC 1.1.1.1). Catalysed by acetaldehyde dehydrogenase / alcohol dehydrogenase: adhE (LMOSLCC2372_1699).
* D-Glucose 1-phosphate <=> alpha-D-Glucose 6-phosphate (R00959, EC 5.4.2.2). Catalysed by phosphoglucomutase: LMOSLCC2372_2537.
* D-Glucose => alpha-D-Glucose 6-phosphate. Protein N(pi)-phospho-L-histidine + D-Glucose <=> Protein histidine + alpha-D-Glucose 6-phosphate (R02738, EC 2.7.1.199). Catalysed by sugar PTS system EIIA component: LMOSLCC2372_1031.
* Salicin => Salicin 6-phosphate. Protein N(pi)-phospho-L-histidine + Salicin <=> Protein histidine + Salicin 6-phosphate (R04394, EC 2.7.1.-). Catalysed by sugar PTS system EIIA component: LMOSLCC2372_1031.
* Salicin 6-phosphate => beta-D-Glucose 6-phosphate. Salicin 6-phosphate + H2O <=> Salicyl alcohol + beta-D-Glucose 6-phosphate (R05134, EC 3.2.1.86). Catalysed by 6-phospho-beta-glucosidase: LMOSLCC2372_0530, LMOSLCC2372_0545; 6-phospho-beta-glucosidase: LMOSLCC2372_0018, LMOSLCC2372_0321, LMOSLCC2372_0262, LMOSLCC2372_0272, LMOSLCC2372_0750, bglH (LMOSLCC2372_0930), LMOSLCC2372_0583, LMOSLCC2372_2840, bglA (LMOSLCC2372_2850).
* Arbutin => Arbutin 6-phosphate. Protein N(pi)-phospho-L-histidine + Arbutin <=> Protein histidine + Arbutin 6-phosphate (R05132, EC 2.7.1.-). Catalysed by sugar PTS system EIIA component: LMOSLCC2372_1031.
* Arbutin 6-phosphate => beta-D-Glucose 6-phosphate. Arbutin 6-phosphate + H2O <=> Hydroquinone + beta-D-Glucose 6-phosphate (R05133, EC 3.2.1.86). Catalysed by 6-phospho-beta-glucosidase: LMOSLCC2372_0530, LMOSLCC2372_0545; 6-phospho-beta-glucosidase: LMOSLCC2372_0018, LMOSLCC2372_0321, LMOSLCC2372_0262, LMOSLCC2372_0272, LMOSLCC2372_0750, bglH, LMOSLCC2372_0583, LMOSLCC2372_2840, bglA.

Modules complete in this genome:
* Glycolysis, core module involving three-carbon compounds (M00002)
* Glycolysis (Embden-Meyerhof pathway), glucose => pyruvate (M00001)
* Pyruvate oxidation, pyruvate => acetyl-CoA (M00307)
